bin_101 (msysbio/microbetag): Nucleotides and nucleic acids
Organism: an organism or community that the file does not name
6 reactions and 3 genes.
The model file names no subsystems; reactions are grouped by the subsystem or pathway that their identifiers have in BiGG, VMH, KEGG or MetaCyc, so a group may be only a fragment of its pathway.

reaction | equation | compartment | EC | gene rule | PMID
3  nucleotidase  3  AMP | 3 AMP + H2O <-> Adenosine + Phosphate | cytosol | 3.1.3.6 | c_000000003123_37 | -
3  nucleotidase  3  UMP | 3 UMP + H2O <-> Phosphate + Uridine | cytosol | 3.1.3.6 | c_000000003123_37 | -
3  nucleotidase  3  cMP | 3 CMP + H2O <-> Cytidine + Phosphate | cytosol | 3.1.3.6 | c_000000003123_37 | -
3  nucleotidase  guanosine 3  phosphate | Guanosine 3 phosphate + H2O <-> Guanosine + Phosphate | cytosol | 3.1.3.6 | c_000000003123_37 | -
Phosphoribosylaminoimidazole synthetase | ATP + 2-(Formamido)-N1-(5-phospho-D-ribosyl)acetamidine -> ADP + 5-amino-1-(5-phospho-D-ribosyl)imidazole + H+ + Phosphate | cytosol | 6.3.3.1 | c_000000002415_71 | -
Uricase | 2 H2O + O2 + Urate -> Allantoin + CO2 + Hydrogen peroxide | cytosol | 1.7.3.3 | c_000000007451_7 | -